A KEGG organism pathway
Organism: Candidatus Filomicrobium marinum W (Prokaryotes > Bacteria > Alphaproteobacteria > Filomicrobium)
The steps and any description are KEGG's general ones. This genome's genes are matched to them by orthology.

## Interactions and regulation (reference wiring, genes placed by orthology)
- Orthophosphate is linked to the complex of pstB + BN1229_v1_1316 [pstA] + BN1229_v1_1315 [pstC] + BN1229_v1_1314 [pstS]/BN1229_v1_3593 [pstS]/BN1229_v1_3675 [pstS] (relation type not given).
- Tungstate is linked to the complex of BN1229_v1_1556 [tupC] + BN1229_v1_1557 [tupB] + BN1229_v1_1555 [tupA] (relation type not given).
- Nitrate/Nitrite/Cyanate is linked to the complex of cmpD/BN1229_v1_1479 [nrtC] + nasE/BN1229_v1_2264 [nrtB] + BN1229_v1_1481 [nrtA]/BN1229_v1_2265 [nrtA] (relation type not given).
- Orthophosphoric monoester is linked to the complex of phnC + ptxC + ptxB (relation type not given).
- Lipopolysaccharide is linked to the complex of BN1229_v1_2180 [wzt] + BN1229_v1_2179 [wzm] (relation type not given).
- Alkanesulfonate is linked to the complex of msmG group (msmG, BN1229_v1_0731 [ssuB], BN1229_v1_0732 [ssuB], BN1229_v1_3555 [ssuB]) + msmF group (msmF, msmH, BN1229_v1_0733 [ssuC], BN1229_v1_0734 [ssuC]) + msmE/BN1229_v1_0735 [ssuA] (relation type not given).
- Fe3+ is linked to the complex of potA + BN1229_v1_1214 [afuB] + futA (relation type not given).
- Molybdate is linked to the complex of modC + modB + modA (relation type not given).
- L-Amino acid is linked to the complex of aapP + aapM + aapQ + aapJ (relation type not given).
- Lipoprotein is linked to the complex of lolD + BN1229_v1_2997 [lolC_E_F] (relation type not given).
- Lipopolysaccharide is linked to the complex of lptB + BN1229_v1_2782 [lptG] + BN1229_v1_2783 [lptF] (relation type not given).
- Heme is linked to the complex of ccmA + ccmB + ccmC (relation type not given).
- L-Valine/L-Leucine/L-Isoleucine is linked to the complex of braG/livF + livG + livM/BN1229_v1_1639 [livM] + livH/BN1229_v1_1638 [livH] + BN1229_v1_1643 [livK]/BN1229_v1_2897 [livK] (relation type not given).
- Urea is linked to the complex of braG + BN1229_v1_1708 [urtD] + BN1229_v1_1707 [urtC] + BN1229_v1_1706 [urtB] + BN1229_v1_1705 [urtA] (relation type not given).
- Phospholipid is linked to the complex of BN1229_v1_3954 [mlaF] + BN1229_v1_3952 [mlaE] + BN1229_v1_2851 [mlaC] + BN1229_v1_3955 [mlaD] (relation type not given).
- Zinc cation is linked to the complex of znuC + znuB + znuA (relation type not given).
- Fe2+/Manganese is linked to the complex of yfeB + yfeD + yfeC + yfeA (relation type not given).
- AI-2/D-Ribose/D-Xylose is linked to the complex of BN1229_v1_2498 [rbsC]/BN1229_v1_2500 [rbsC] + BN1229_v1_2499 [rbsB] (relation type not given).

## Genes
- BN1229_v1_1555: Sulfate/tungstate uptake family ABC transporter, periplasmic substrate-binding protein [K05772]
- BN1229_v1_1557: putative anion ABC transporter permease protein HVO_1887 [K05773]
- BN1229_v1_1556: ABC transporter related protein [K06857; EC 7.3.2.6]
- BN1229_v1_1481: ABC-type nitrate/sulfonate/bicarbonate transport systems [K15576]
- BN1229_v1_2265: putative nitrate transporter component, nrtA [K15576]
- nasE (BN1229_v1_1480): Nitrate transporter integral membrane protein [K15577]
- BN1229_v1_2264: Nitrate ABC transporter inner membrane subunit [K15577]
- BN1229_v1_1479: ATPase components of various ABC-type transport system protein [K15578; EC 7.3.2.4]
- cmpD (BN1229_v1_2263): Bicarbonate transport ATP-binding protein CmpD [K15578; EC 7.3.2.4]
- BN1229_v1_0735: putative ABC-type nitrate/sulfonate/bicarbonate transport systems periplasmic component-like protein [K15553]
- msmE (BN1229_v1_3551): putative ABC Methanesulfonate (MSA) transporter, periplasmic protein [K15553]
- BN1229_v1_0733: Binding--dependent transport system inner membrane component family protein [K15554]
- BN1229_v1_0734: ABC transporter permease protein modular protein (fragment) [K15554]
- msmF (BN1229_v1_3552): putative ABC Methanesulfonate (MSA) transporter, membrane-associated permease component [K15554]
- msmH (BN1229_v1_3554): putative ABC Methanesulfonate (MSA) transporter, permease protein [K15554]
- BN1229_v1_0731: ABC transporter family protein [K15555; EC 7.6.2.14]
- BN1229_v1_0732: conserved protein of unknown function [K15555; EC 7.6.2.14]
- msmG (BN1229_v1_3553): putative ABC Methanesulfonate (MSA) transporter, ATP-binding protein [K15555; EC 7.6.2.14]
- BN1229_v1_3555: conserved protein of unknown function [K15555; EC 7.6.2.14]
- modA (BN1229_v1_2072): Molybdate-binding periplasmic protein [K02020]
- modA (BN1229_v1_3140): molybdate transporter subunit; periplasmic-binding component of ABC superfamily [K02020]
- modA (BN1229_v1_3156): Molybdate ABC transporter, periplasmic molybdate-binding protein [K02020]
- modB (BN1229_v1_2071): Molybdenum transport system permease protein ModB [K02018]
- modB (BN1229_v1_3141): molybdate transporter subunit; membrane component of ABC superfamily [K02018]
- modC (BN1229_v1_2070): Molybdenum import ATP-binding protein ModC [K02017; EC 7.3.2.5]
- modC (BN1229_v1_3142): molybdate transporter subunit; ATP-binding component of ABC superfamily [K02017; EC 7.3.2.5]
- futA (BN1229_v1_0950): Iron uptake protein A1 [K02012]
- BN1229_v1_1214: Iron ABC transporter permease [K02011]
- potA (BN1229_v1_3316): Spermidine/putrescine import ATP-binding protein PotA [K02010; EC 7.2.2.7]
- BN1229_v1_2851: Toluene tolerance protein [K07323]
- BN1229_v1_3955: conserved protein of unknown function [K02067]
- BN1229_v1_3952: conserved membrane protein of unknown function [K02066]
- BN1229_v1_3954: Uncharacterized ABC transporter ATP-binding protein HI_1087 [K02065]
- BN1229_v1_2499: ABC transporter substrate-binding protein [K10439]
- BN1229_v1_2498: Inner-membrane translocator [K10440]
- BN1229_v1_2500: Inner-membrane translocator (fragment) [K10440]
- BN1229_v1_1314: Phosphonate ABC transporter substrate-binding protein [K02040]
- BN1229_v1_3593: putative OmpA/MotB domain protein [K02040]
- BN1229_v1_3675: exported protein of unknown function [K02040]
- BN1229_v1_1315: ABC transporter permease [K02037]
- BN1229_v1_1316: Phosphate ABC transporter permease [K02038]
- pstB (BN1229_v1_1317): high-affinity phosphate transport protein (ABC superfamily, atp_bind) [K02036; EC 7.3.2.1]
- ptxB (BN1229_v1_0984): putative phosphite transport system-binding protein PtxB [K02044]
- ptxC (BN1229_v1_0983): Phosphite transport system permease protein PtxC [K02042]
- phnC (BN1229_v1_0985): phosphonate/organophosphate ester transporter subunit; ATP-binding component of ABC superfamily [K02041; EC 7.3.2.2]
- aapJ (BN1229_v1_0288): amino-acid transporter subunit; periplasmic-binding component of ABC superfamily [K09969]
- aapJ (BN1229_v1_2410): General L-amino acid-binding periplasmic protein AapJ [K09969]
- aapQ (BN1229_v1_0289): amino-acid transporter subunit; membrane component of ABC superfamily [K09970]
- aapM (BN1229_v1_0290): amino-acid transporter subunit; membrane component of ABC superfamily [K09971]
- aapP (BN1229_v1_0287): amino-acid transporter subunit; ATP-binding component of ABC superfamily [K09972; EC 7.4.2.1]
- BN1229_v1_1643: ABC transporter substrate-binding protein [K01999]
- BN1229_v1_2897: Leu/Ile/Val-binding protein homolog 1 [K01999]
- BN1229_v1_1638: conserved membrane protein of unknown function [K01997]
- livH (BN1229_v1_2892): leucine/isoleucine/valine transporter subunit; membrane component of ABC superfamily [K01997]
- BN1229_v1_1639: conserved membrane protein of unknown function [K01998]
- livM (BN1229_v1_2893): leucine/isoleucine/valine transporter subunit; membrane component of ABC superfamily [K01998]
- livG (BN1229_v1_1640): leucine/isoleucine/valine transporter subunit; ATP-binding component of ABC superfamily [K01995]
- livG (BN1229_v1_2894): leucine/isoleucine/valine transporter subunit; ATP-binding component of ABC superfamily [K01995]
- braG (BN1229_v1_1642): High-affinity branched-chain amino acid transport ATP-binding protein BraG [K01996]
- livF (BN1229_v1_2895): leucine/isoleucine/valine transporter subunit; ATP-binding component of ABC superfamily [K01996]
- BN1229_v1_1705: putative branched-chain amino acid transport protein (ABC superfamily, peri_bind) [K11959]
- BN1229_v1_1706: Urea ABC transporter permease [K11960]
- BN1229_v1_1707: Amino acid ABC transporter permease [K11961]
- BN1229_v1_1708: Urea ABC transporter, ATP-binding protein UrtD [K11962]
- braG (BN1229_v1_1709): High-affinity branched-chain amino acid transport ATP-binding protein BraG [K11963]
- BN1229_v1_1933: conserved exported protein of unknown function [K13893]
- BN1229_v1_1934: conserved exported protein of unknown function [K13893]
- yejB (BN1229_v1_1932): putative oligopeptide transporter subunit; permease component of ABC superfamily [K13894]
- yejE (BN1229_v1_1931): putative oligopeptide transporter subunit; permease component of ABC superfamily transporter [K13895]
- yejF (BN1229_v1_1930): putative fused oligopeptide transporter subunits of ABC superfamily: ATP-binding components [K13896]
- znuA (BN1229_v1_4057): High-affinity zinc uptake system protein ZnuA [K09815]
- znuB (BN1229_v1_1524): zinc transporter subunit: membrane component of ABC superfamily [K09816]
- znuC (BN1229_v1_1523): zinc transporter subunit: ATP-binding component of ABC superfamily [K09817; EC 7.2.2.20]
- yfeA (BN1229_v1_0377): Periplasmic chelated iron-binding protein YfeA [K11604]
- yfeC (BN1229_v1_0379): Chelated iron transport system membrane protein YfeC [K11605]
- yfeD (BN1229_v1_0380): Chelated iron transport system membrane protein YfeD [K11606]
- yfeB (BN1229_v1_0378): Chelated iron transport system membrane protein YfeB [K11607]
- BN1229_v1_2179: putative ABC-type polysaccharide/polyol phosphate export systems, permease component [K09690]
- BN1229_v1_2180: putative Teichoic-acid-transporting ATPase [K09691; EC 7.5.2.14]
- BN1229_v1_2997: putative Lipoprotein releasing system, transmembrane protein, LolC/E family [K09808]
- lolD (BN1229_v1_2996): outer membrane-specific lipoprotein transporter subunit; ATP-binding component of ABC superfamily [K09810; EC 7.6.2.-]
- cycX (BN1229_v1_1096): Heme exporter protein D [K02196]
- ccmC (BN1229_v1_1095): heme exporter subunit; membrane component of ABC superfamily [K02195]
- ccmB (BN1229_v1_1094): heme exporter subunit; membrane component of ABC superfamily [K02194]
- ccmA (BN1229_v1_1093): Cytochrome c biogenesis ATP-binding export protein CcmA [K02193; EC 7.6.2.5]
- BN1229_v1_2783: Permease YjgP/YjgQ family protein [K07091]
- BN1229_v1_2782: Permease [K11720]
- lptB (BN1229_v1_1631): putative lipopolysaccharide transport protein B: ATP-binding component of ABC superfamily [K06861; EC 7.5.2.5]
- BN1229_v1_1598: Cell division ABC transporter membrane protein [K09811]
- ftsE (BN1229_v1_1599): transporter subunit: ATP-binding component of ABC superfamily [K09812]
- msbA (BN1229_v1_0161): Lipid A export ATP-binding/permease protein MsbA [K11085; EC 7.5.2.6]
- BN1229_v1_3036: Metal ABC transporter permease [K24821]
- BN1229_v1_3510: Uncharacterized ABC transporter ATP-binding protein HI_1051 [K18893]
- prsD (BN1229_v1_1831): Type I secretion system ATP-binding protein PrsD [K12536]
- BN1229_v1_2059: ABC transporter domain protein [K02471]

This pathway is ABC transporters - Candidatus Filomicrobium marinum W.
KEGG pathway fil02010
Class: Environmental Information Processing > Membrane transport

The ATP-binding cassette (ABC) transporters form one of the largest known protein families, and are widespread in bacteria, archaea, and eukaryotes. They couple ATP hydrolysis to active transport of a wide variety of substrates such as ions, sugars, lipids, sterols, peptides, proteins, and drugs. The structure of a prokaryotic ABC transporter usually consists of three components; typically two integral membrane proteins each having six transmembrane segments, two peripheral proteins that bind and hydrolyze ATP, and a periplasmic (or lipoprotein) substrate-binding protein. Many of the genes for the three components form operons as in fact observed in many bacterial and archaeal genomes. On the other hand, in a typical eukaryotic ABC transporter, the membrane spanning protein and the ATP-binding protein are fused, forming a multi-domain protein with the membrane-spanning domain (MSD) and the nucleotide-binding domain (NBD).
